Rectum.out.p_ctg.gfa.seq.fa.len.circular.fa.143 (ParkinsonLab/ChickenGIT_modeling): UMP biosynthesis II
Organism: an organism or community that the file does not name
4 reactions and 1 gene.

1. (S)-dihydroorotate:quinone oxidoreductase (rxn08335_c0), EC 1.3.98.1, 1.3.3.1
   S-Dihydroorotate + Ubiquinone-8 → Orotate + Ubiquinol-8  (cytosol)
   Genes: Rectum_out_p_ctg_gfa_seq_fa_len_circular_552820_553725

2. dihydroorotic acid (menaquinone-8) (rxn08336_c0), EC 1.3.98.1, 1.3.3.1
   S-Dihydroorotate + Menaquinone 8 → Orotate + Menaquinol 8  (cytosol)
   Genes: Rectum_out_p_ctg_gfa_seq_fa_len_circular_552820_553725

3. Fumarate dependent DHORD (rxn13251_c0), EC 1.3.98.1, 1.3.3.1
   S-Dihydroorotate + Fumarate → Succinate + Orotate  (cytosol)
   Genes: Rectum_out_p_ctg_gfa_seq_fa_len_circular_552820_553725

4. Dihydroorotate dehydrogenase (rxn27812_c0), EC 1.3.98.1, 1.3.3.1
   O2 + S-Dihydroorotate → H2O2 + Orotate  (cytosol)
   Genes: Rectum_out_p_ctg_gfa_seq_fa_len_circular_552820_553725